Purine synthesis in Escherichia coli 99 0672
Subsystem of AGORA2 Escherichia coli 99 0672, a genome-scale metabolic model of Escherichia coli 99 0672, version 2.01. It holds 13 reactions and 13 genes.

reaction | equation | compartment | EC | gene rule | PMID
adenylsuccinate lyase | N6-(1,2-Dicarboxyethyl)-AMP <=> AMP + Fumarate | cytosol | 4.3.2.2 | (BD83_RS17950 or WP_000423729.1) or (WP_000423729.1 or BD83_RS17950) | -
adenylosuccinate lyase | (S)-2-[5-Amino-1-(5-phospho-D-ribosyl)imidazole-4-carboxamido]succinate <=> 5-Amino-1-(5-Phospho-D-ribosyl)imidazole-4-carboxamide + Fumarate | cytosol | 4.3.2.2 | (BD83_RS17950 or WP_000423729.1) or (WP_000423729.1 or BD83_RS17950) | -
Phosphoribosylaminoimidazolecarboxamide Formyltransferase | 10-Formyltetrahydrofolate + 5-Amino-1-(5-Phospho-D-ribosyl)imidazole-4-carboxamide <=> 5-Formamido-1-(5-phospho-D-ribosyl)imidazole-4-carboxamide + 5,6,7,8-Tetrahydrofolate | cytosol | 2.1.2.3 | 1005421.3.4916_12.peg | -
IMP Cyclohydrolase | H2O + IMP <=> 5-Formamido-1-(5-phospho-D-ribosyl)imidazole-4-carboxamide | cytosol | 2.1.2.3, 3.5.4.10 | 1005421.3.4916_12.peg | -
Glutamine Phosphoribosyldiphosphate Amidotransferase | L-glutamine + H2O + 5-Phospho-alpha-D-ribose 1-diphosphate => L-glutamate + Diphosphate + 5-Phospho-beta-D-ribosylamine | cytosol | 2.4.2.14 | 1005421.3.3050.peg | -
phosphoribosylglycinamide synthetase | ATP + Glycine + 5-Phospho-beta-D-ribosylamine => ADP + N1-(5-Phospho-D-ribosyl)glycinamide + H+ + phosphate | cytosol | 6.3.4.13 | 1005421.3.4915.peg | -
phosphoribosylglycinamide formyltransferase, irreversible | 10-Formyltetrahydrofolate + N1-(5-Phospho-D-ribosyl)glycinamide => N2-Formyl-N1-(5-phospho-D-ribosyl)glycinamide + H+ + 5,6,7,8-Tetrahydrofolate | cytosol | 2.1.2.2 | 1005421.3.3232_3.peg | -
Phosphoribosylformylglycinamidine Synthase | ATP + N2-Formyl-N1-(5-phospho-D-ribosyl)glycinamide + L-glutamine + H2O => ADP + 2-(Formamido)-N1-(5-phospho-D-ribosyl)acetamidine + L-glutamate + H+ + phosphate | cytosol | 6.3.5.3 | 1005421.3.3299_5_6.peg or 1005421.3.3299_5_6.peg | -
phosphoribosylaminoimidazole synthase | ATP + 2-(Formamido)-N1-(5-phospho-D-ribosyl)acetamidine => ADP + 5-amino-1-(5-phospho-D-ribosyl)imidazole + 2 H+ + phosphate | cytosol | 6.3.3.1 | 1005421.3.3231_8.peg | -
Phosphoribosylaminoimidazole carboxylase | 5-amino-1-(5-phospho-D-ribosyl)imidazole + ATP + Bicarbonate => 5-amino-1-(5-phospho-D-ribosyl)imidazole-4-carboxylate + ADP + H+ + phosphate | cytosol | 4.1.1.21 | 1005421.3.611_15.peg | -
phosphoribosylaminoimidazolesuccinocarboxamide synthase | 5-amino-1-(5-phospho-D-ribosyl)imidazole-4-carboxylate + L-aspartate + ATP => (S)-2-[5-Amino-1-(5-phospho-D-ribosyl)imidazole-4-carboxamido]succinate + ADP + H+ + phosphate | cytosol | 6.3.2.6 | 1005421.3.3208_10.peg | -
GAR transformylase-T | ATP + Formate + N1-(5-Phospho-D-ribosyl)glycinamide => ADP + N2-Formyl-N1-(5-phospho-D-ribosyl)glycinamide + H+ + phosphate | cytosol | 2.1.2.- | BD83_RS13960 or WP_000173471.1 | -
Insosine Kinase | ATP + Inosine => ADP + H+ + IMP | cytosol | 2.7.1.73 | BD83_RS22660 | -

Genes: BD83_RS17950, WP_000423729.1, 1005421.3.4916_12.peg, 1005421.3.611_15.peg, 1005421.3.3232_3.peg, BD83_RS13960, WP_000173471.1, 1005421.3.3050.peg, BD83_RS22660, 1005421.3.4915.peg, 1005421.3.3231_8.peg, 1005421.3.3208_10.peg, 1005421.3.3299_5_6.peg